AGORA2 Helicobacter pylori 8A3: Flavonoid, isoflavonoid, and polyphenol metabolism
Organism: Helicobacter pylori 8A3
11 reactions and 5 genes.
Reactions are grouped by the subsystem they have in other AGORA2 strains.

- Caffeoyl-CoA + Pelargonidin 3,5-di-beta-D-glucoside <-> CoA + H+ + Pelargonidin 3-glucoside 5-caffeoylglucoside in the cytoplasm. hydroxycinnamoyl-CoA:anthocyanidin 3,5-diglucoside 5-O-glucoside-6-O-hydroxycinnamoyltransferase, encoded by HP8A3_RS07925.
- Caffeoyl-CoA + Delphinidin 3,5-diglucoside <-> CoA + Delphinidin 3-glucoside 5-caffoyl-glucoside + H+ in the cytoplasm. hydroxycinnamoyl-CoA:anthocyanidin 3,5-diglucoside 5-O-glucoside-6-O-hydroxycinnamoyltransferase, encoded by HP8A3_RS07925.
- 4-coumaroyl-CoA(4-) + Pelargonidin 3,5-di-beta-D-glucoside <-> Pelargonidin 3-O-beta-D-glucoside 5-O-(6-coumaroyl-beta-D-glucoside) + CoA in the cytoplasm. hydroxycinnamoyl-CoA:anthocyanidin 3,5-diglucoside 5-O-glucoside-6-O-hydroxycinnamoyltransferase, encoded by HP8A3_RS07925.
- 4-coumaroyl-CoA(4-) + Delphinidin 3,5-diglucoside <-> Delphinidin 3-O-beta-D-glucoside 5-O-(6-coumaroyl-beta-D-glucoside) + CoA in the cytoplasm. hydroxycinnamoyl-CoA:anthocyanidin 3,5-diglucoside 5-O-glucoside-6-O-hydroxycinnamoyltransferase, encoded by HP8A3_RS07925.
- Caffeoyl-CoA + Cyanin <-> Cyanidin 3-glucoside 5-caffeoylglucoside + CoA + H+ in the cytoplasm. hydroxycinnamoyl-CoA:anthocyanidin 3,5-diglucoside 5-O-glucoside-6-O-hydroxycinnamoyltransferase, encoded by HP8A3_RS07925.
- 4-coumaroyl-CoA(4-) + Cyanin <-> Cyanidin 3-O-beta-D-glucoside 5-O-(6-coumaroyl-beta-D-glucoside) + CoA in the cytoplasm. hydroxycinnamoyl-CoA:anthocyanidin 3,5-diglucoside 5-O-glucoside-6-O-hydroxycinnamoyltransferase, encoded by HP8A3_RS07925.
- anthranilate + Malonyl-CoA <-> CoA + N-Malonylanthranilate in the cytoplasm. Malonyl-CoA:anthranilate N-malonyltransferase, encoded by HP8A3_RS08060.
- NAD+ + (R)-Mandelate <-> Benzoylformate + H+ + NADH in the cytoplasm. (R)-mandelate:NAD+ 2-oxidoreductase, encoded by WP_000860852.1 or HP8A3_RS04215.
- H2O + NAD+ + (R)-(+)-Citronellal <-> Citronellate + 2 H+ + NADH in the cytoplasm. (R)-(+)-Citronellal:NAD+ Oxidoreductase, encoded by HP8A3_RS04215 or WP_000860852.1.
- H2O + NAD+ + (S)-3,7-Dimethyloct-6-enal <-> Citronellate + 2 H+ + NADH in the cytoplasm. (S)-(-)-Citronellal:NAD+ Oxidoreductase, encoded by WP_000860852.1 or HP8A3_RS04215.
- S-Adenosyl-L-methionine + Apigenin <-> Acacetin + S-Adenosyl-L-homocysteine + H+ in the cytoplasm. S-Adenosyl-L-methionine:5,7,4-trihydroxyflavone 4-O-methyltransferase, encoded by HP8A3_RS02585.

Genes: HP8A3_RS07925, HP8A3_RS08060, WP_000860852.1, HP8A3_RS04215, HP8A3_RS02585